Porphyrin and chlorophyll metabolism in Anaplasma phagocytophilum str. Webster
Subsystem of 1359162.3 (emmamglass/PATHGENN), a genome-scale metabolic model of Anaplasma phagocytophilum str. Webster. It holds 13 reactions and 12 genes.
The model file names no subsystems; reactions are grouped by the subsystem or pathway that their identifiers have in BiGG, VMH, KEGG or MetaCyc, so a group may be only a fragment of its pathway.
The model names genes by KEGG entries, such as pfg:AB870_05610. These are probably homologs, not this organism's own genes.

- Mg + Protoporphyrin + H2O + ATP <-> Mg-protoporphyrin IX + ADP + Phosphate + 3 H+ in the cytosol. Magnesium-protoporphyrin IX chelatase (EC 6.6.1.1), encoded by pfg:AB870_05610.
- UroporphyrinogenI + 4 H+ -> CoproporphyrinogenI + 4 CO2 in the cytosol. RXN-10642 (EC 4.1.1.37), encoded by aph:APH_0020.
- alpha-Ribazole 5'-phosphate + H2O -> alpha-Ribazole + Phosphate in the cytosol. alpha-ribazole 5-phosphate phosphatase (EC 3.1.3.73), encoded by kre:GWK63_00375.
- L-Glutamate1-semialdehyde <-> 5-Aminolevulinate in the cytosol. (S)-4-Amino-5-oxopentanoate 4,5-aminomutase (EC 5.4.3.8), encoded by snr:SNOUR_37845.
- 2 5-Aminolevulinate -> Porphobilinogen + 2 H2O + H+ in the cytosol. 5-Aminolevulinate hydro-lyase(adding 5-aminolevulinate and (EC 4.2.1.24), encoded by aph:APH_0851.
- H2O + 4 Porphobilinogen -> Hydroxymethylbilane + 4 NH3 in the cytosol. (4-[2-carboxyethyl]-3-[carboxymethyl]pyrrol-2-yl)methyltransferase (hydrolysing) (EC 2.5.1.61, 4.3.1.8), encoded by aph:APH_0746.
- Hydroxymethylbilane <-> H2O + UroporphyrinogenIII in the cytosol. Hydroxymethylbilane hydro-lyase(cyclizing) (EC 4.2.1.75), encoded by aph:APH_0354.
- UroporphyrinogenIII + 4 H+ -> CoproporphyrinogenIII + 4 CO2 in the cytosol. Uroporphyrinogen Iii Decarboxylase (EC 4.1.1.37), encoded by aph:APH_0020.
- O2 + 2 H+ + CoproporphyrinogenIII -> ProtoporphyrinogenIX + 2 H2O + 2 CO2 in the cytosol. Coproporphyrinogen Iii Oxidase (EC 1.3.3.3), encoded by aph:APH_0423.
- Cobalt-precorrin 5B + S-Adenosyl-L-methionine <-> Cobalt-precorrin 6 + S-Adenosyl-homocysteine + H+ in the cytosol. S-Adenosyl-L-Methionine:Cobalt-Precorrin-5B (C1)-Methyltransferase (EC 2.1.1.195), encoded by pth:PTH_0951.
- Fe2+ + Protoporphyrin <-> Heme + 2 H+ in the cytosol. FCLT (EC 4.99.1.1), encoded by apd:YYY_01265.
- Heme + H2O + Farnesyldiphosphate <-> hemeO + PPi + H+ in the cytosol. Heme O Biosynthesis (EC 2.5.1.-), encoded by aph:APH_1086.
- O2 + 4 H+ + 4 Fe2+ <-> 4 fe3 + 2 H2O in the cytosol. Ferroxidase, Iron Ii:Oxygen Oxidoreductase (EC 1.16.3.1), encoded by apd:YYY_00760.